One subsystem of Gut microbiome atlas model msp_0168, a genome-scale metabolic model of Firmicutes bacterium CAG:194 (metagenomic species pangenome msp_0168): 12 reactions.
The model file names no subsystems; reactions are grouped by the subsystem or pathway that their identifiers have in BiGG, VMH, KEGG or MetaCyc, so a group may be only a fragment of its pathway.

1. 4-Hydroxy-4-carboxymethyl-2-oxoglutarate pyruvate-lyase, EC 4.1.3.17
   4-Carboxy-4-hydroxy-2-oxoadipate => Pyruvate + Oxaloacetate  (cytosol)

2. 4-Hydroxy-4-methyl-2-oxoglutarate pyruvate-lyase, EC 4.1.3.17
   2 Pyruvate => Parapyruvate  (cytosol)

3. 4-hydroxybenzoate,NADH:oxygen oxidoreductase (3-hydroxylating), EC 1.14.13.2, 1.14.13.33
   NADPH + O2 + H+ + 4-Hydroxybenzoate => H2O + NADP + Protocatechuate  (cytosol)

4. Protocatechuate:oxygen 3,4-oxidoreductase (decyclizing), EC 1.13.11.3
   O2 + Protocatechuate => 2 H+ + 3-Carboxy-cis,cis-muconate  (cytosol)

5. 2-Carboxy-2,5-dihydro-5-oxofuran-2-acetate lyase (decyclizing), EC 5.5.1.2
   4-Carboxymuconolactone <=> H+ + 3-Carboxy-cis,cis-muconate  (cytosol)

6. (S)-3-Hydroxybutanoyl-CoA:NADP+ oxidoreductase, EC 1.1.1.157
   NADPH + H+ + Acetoacetyl-CoA => NADP + (S)-3-Hydroxybutyryl-CoA  (cytosol)

7. 4-Carboxymuconolactone carboxy-lyase, EC 4.1.1.44
   H+ + 4-Carboxymuconolactone <=> CO2 + 3-oxoadipate-enol-lactone  (cytosol)

8. 4-Carboxymethylbut-3-en-4-olide enol-lactonohydrolase, EC 3.1.1.24
   H2O + 3-oxoadipate-enol-lactone => H+ + 3-Oxoadipate  (cytosol)

9. Succinyl-CoA:3-oxoadipate CoA-transferase, EC 2.8.3.6
   Succinyl-CoA + 3-Oxoadipate <=> Succinate + 3-Oxoadipyl-CoA  (cytosol)

10. 2-Hydroxy-2-hydropyrone-4,6-dicarboxylate:NAD+ 6-oxidoreductase, EC 1.2.1.45
   NAD + 2-Hydroxy-2-hydropyrone-4,6-dicarboxylate => NADH + H+ + 2-Pyrone-4,6-dicarboxylate  (cytosol)

11. 2-Hydroxy-2-hydropyrone-4,6-dicarboxylate:NADP+ 6-oxidoreductase, EC 1.2.1.45
   NADP + 2-Hydroxy-2-hydropyrone-4,6-dicarboxylate <=> NADPH + H+ + 2-Pyrone-4,6-dicarboxylate  (cytosol)

12. 2-Hydroxy-4-oxobutane-1,2,4-tricarboxylate 2,3-hydro-lyase, EC 4.2.1.83
   4-Carboxy-4-hydroxy-2-oxoadipate <=> H2O + 4-Oxalomesaconate  (cytosol)

Subsystem: Benzoate degradation